Cardiolipin Biosynthesis CL(10:0/10:0/i-22:0/24:0) (SMP0597695)

Organism: Rattus norvegicus
Category: Metabolite Pathway / Metabolic
Propagated by homology from SMP0175862

Description
Cardiolipin (CL) is an important component of the inner mitochondrial membrane where it constitutes about 20% of the total lipid composition. It is essential for the optimal function of numerous enzymes that are involved in mitochondrial energy metabolism (Wikipedia). Cardiolipin biosynthesis occurs mainly in the mitochondria, but there also exists an alternative synthesis route for CDP-diacylglycerol that takes place in the endoplasmic reticulum. This second route may supplement this pathway. All membrane-localized enzymes are coloured dark green in the image. First, dihydroxyacetone phosphate (or glycerone phosphate) from glycolysis is used by the cytosolic enzyme glycerol-3-phosphate dehydrogenase [NAD(+)] to synthesize sn-glycerol 3-phosphate. Second, the mitochondrial outer membrane enzyme glycerol-3-phosphate acyltransferase esterifies an acyl-group to the sn-1 position of sn-glycerol 3-phosphate to form 1-acyl-sn-glycerol 3-phosphate (lysophosphatidic acid or LPA). Third, the enzyme 1-acyl-sn-glycerol-3-phosphate acyltransferase converts LPA into phosphatidic acid (PA or 1,2-diacyl-sn-glycerol 3-phosphate) by esterifying an acyl-group to the sn-2 position of the glycerol backbone. PA is then transferred to the inner mitochondrial membrane to continue cardiolipin synthesis. Fourth, magnesium-dependent phosphatidate cytidylyltransferase catalyzes the conversion of PA into CDP-diacylglycerol. Fifth, CDP-diacylglycerol--glycerol-3-phosphate 3-phosphatidyltransferase synthesizes phosphatidylglycerophosphate (PGP). Sixth, phosphatidylglycerophosphatase and protein-tyrosine phosphatase dephosphorylates PGP to form phosphatidylglycerol (PG). Last, cardiolipin synthase catalyzes the synthesis of cardiolipin by transferring a phosphatidyl group from a second CDP-diacylglycerol to PG. It requires a divalent metal cation cofactor.

References
PMID 15057822, PMID 22673903, PMID 15489334, PMID 15632090